Metabolic pathways - Streptococcus pneumoniae SPN994038 (serotype 3) (part 2 of 4)
KEGG pathway spnm01100
Organism: Streptococcus pneumoniae SPN994038 (serotype 3) (Prokaryotes > Bacteria > Bacilli > Streptococcus)
The steps and any description are KEGG's general ones. This genome's genes are matched to them by orthology.

[Galactose degradation, Leloir pathway, galactose => alpha-D-glucose-1P (module M00632, complete in this genome)]
2) alpha-D-Galactose <=> alpha-D-Galactose 1-phosphate. ATP + alpha-D-Galactose <=> ADP + alpha-D-Galactose 1-phosphate (R01092, EC 2.7.1.6). Catalysed by galactokinase: galK (SPN994038_16180).
3) alpha-D-Galactose 1-phosphate + UDP-glucose <=> UDP-alpha-D-galactose + D-Glucose 1-phosphate. UDP-glucose + alpha-D-Galactose 1-phosphate <=> D-Glucose 1-phosphate + UDP-alpha-D-galactose (R00955, EC 2.7.7.12). Catalysed by UDPglucose--hexose-1-phosphate uridylyltransferase: galT (SPN994038_16170).
4) UDP-alpha-D-galactose <=> UDP-glucose. UDP-glucose <=> UDP-alpha-D-galactose (R00291, EC 5.1.3.2). Catalysed by UDP-glucose 4-epimerase: galE (SPN994038_13980), SPN994038_16310.

[Fatty acid biosynthesis, initiation (module M00082, complete in this genome)]
1) Acetyl-CoA <=> Malonyl-CoA. ATP + Acetyl-CoA + HCO3- <=> ADP + Orthophosphate + Malonyl-CoA (R00742, EC 6.4.1.2). Catalysed by acetyl-CoA carboxylase, biotin carboxylase subunit: accC (SPN994038_04050); acetyl-CoA carboxylase carboxyl transferase subunit alpha: accA (SPN994038_04070); acetyl-CoA carboxylase carboxyl transferase subunit beta: accD (SPN994038_04060); acetyl-CoA carboxylase biotin carboxyl carrier protein: fabE (SPN994038_04030).
2) Malonyl-CoA <=> Malonyl-[acyl-carrier protein]. Malonyl-CoA + Acyl-carrier protein <=> CoA + Malonyl-[acyl-carrier protein] (R01626, EC 2.3.1.39). Catalysed by [acyl-carrier-protein] S-malonyltransferase: fabD (SPN994038_04000).
3) From the substrate of step 1: Acetyl-CoA <=> Acetyl-[acyl-carrier protein]. Reaction R01624. No gene is listed for this step.
4) Acetyl-[acyl-carrier protein] + Malonyl-[acyl-carrier protein] <=> Acetoacetyl-[acp]. Reaction R04355 (fabF), as in step 1 of module M00083.
Alternative to steps 3-4: Acetyl-CoA + Malonyl-[acyl-carrier protein] <=> Acetoacetyl-[acp]. Acetyl-CoA + Malonyl-[acyl-carrier protein] <=> Acetoacetyl-[acp] + CoA + CO2 (R10707, EC 2.3.1.180). Catalysed by 3-oxoacyl-[acyl-carrier-protein] synthase III: fabH (SPN994038_03970).

[Glycogen biosynthesis, glucose-1P => glycogen/starch (module M00854, complete in this genome)]
1) D-Glucose 1-phosphate <=> UDP-glucose. UTP + D-Glucose 1-phosphate <=> Diphosphate + UDP-glucose (R00289, EC 2.7.7.9). Catalysed by UTP--glucose-1-phosphate uridylyltransferase: cap3C (SPN994038_03550), hasC (SPN994038_18390).
2) UDP-glucose <=> Amylose. Reaction R00292. No gene is listed for this step.
3) From the substrate of step 1: D-Glucose 1-phosphate <=> ADP-glucose. ATP + D-Glucose 1-phosphate <=> Diphosphate + ADP-glucose (R00948, EC 2.7.7.27). Catalysed by glucose-1-phosphate adenylyltransferase: glgC (SPN994038_10160), SPN994038_10170.
4) ADP-glucose <=> Amylose. ADP-glucose + Amylose <=> ADP + Amylose (R02421, EC 2.4.1.21). Catalysed by starch synthase: glgA (SPN994038_10180).
5) Amylose <=> Starch (R02110, EC 2.4.1.18). Catalysed by 1,4-alpha-glucan branching enzyme: glgB (SPN994038_10150).

[Thiamine salvage pathway, HMP/HET => TMP (module M00899, complete in this genome)]
1) 5-(2-Hydroxyethyl)-4-methylthiazole <=> 4-Methyl-5-(2-phosphooxyethyl)thiazole. ATP + 5-(2-Hydroxyethyl)-4-methylthiazole <=> ADP + 4-Methyl-5-(2-phosphooxyethyl)thiazole (R04448, EC 2.7.1.50). Catalysed by hydroxyethylthiazole kinase: thiM (SPN994038_06390), SPN994038_06460.
2) New starting compound: 4-Amino-5-hydroxymethyl-2-methylpyrimidine <=> 4-Amino-2-methyl-5-(phosphooxymethyl)pyrimidine. ATP + 4-Amino-5-hydroxymethyl-2-methylpyrimidine <=> ADP + 4-Amino-2-methyl-5-(phosphooxymethyl)pyrimidine (R03471, EC 2.7.1.49). Catalysed by hydroxymethylpyrimidine/phosphomethylpyrimidine kinase: thiD (SPN994038_06480).
3) 4-Amino-2-methyl-5-(phosphooxymethyl)pyrimidine <=> 4-Amino-5-hydroxymethyl-2-methylpyrimidine diphosphate. ATP + 4-Amino-2-methyl-5-(phosphooxymethyl)pyrimidine <=> ADP + 4-Amino-5-hydroxymethyl-2-methylpyrimidine diphosphate (R04509, EC 2.7.4.7). Catalysed by hydroxymethylpyrimidine/phosphomethylpyrimidine kinase: thiD.
4) 4-Amino-5-hydroxymethyl-2-methylpyrimidine diphosphate + 4-Methyl-5-(2-phosphooxyethyl)thiazole <=> Thiamin monophosphate. 4-Amino-5-hydroxymethyl-2-methylpyrimidine diphosphate + 4-Methyl-5-(2-phosphooxyethyl)thiazole <=> Diphosphate + Thiamin monophosphate (R03223, EC 2.5.1.3). Catalysed by thiamine-phosphate pyrophosphorylase: thiE (SPN994038_06400), thiE (SPN994038_06470).

[C10-C20 isoprenoid biosynthesis, bacteria (module M00364, complete in this genome)]
1) Dimethylallyl diphosphate + Isopentenyl diphosphate <=> Geranyl diphosphate. Dimethylallyl diphosphate + Isopentenyl diphosphate <=> Diphosphate + Geranyl diphosphate (R01658, EC 2.5.1.1). Catalysed by geranylgeranyl diphosphate synthase, type II: fps (SPN994038_10690).
2) Geranyl diphosphate + Isopentenyl diphosphate <=> trans,trans-Farnesyl diphosphate. Geranyl diphosphate + Isopentenyl diphosphate <=> Diphosphate + trans,trans-Farnesyl diphosphate (R02003, EC 2.5.1.10). Catalysed by geranylgeranyl diphosphate synthase, type II: fps.
3) trans,trans-Farnesyl diphosphate + Isopentenyl diphosphate <=> Geranylgeranyl diphosphate. trans,trans-Farnesyl diphosphate + Isopentenyl diphosphate <=> Diphosphate + Geranylgeranyl diphosphate (R02061, EC 2.5.1.29). Catalysed by geranylgeranyl diphosphate synthase, type II: fps.

[Proline biosynthesis, glutamate => proline (module M00015, complete in this genome)]
1) L-Glutamate <=> L-Glutamyl 5-phosphate. ATP + L-Glutamate <=> ADP + L-Glutamyl 5-phosphate (R00239, EC 2.7.2.11). Catalysed by glutamate 5-kinase: proB (SPN994038_08230).
2) L-Glutamyl 5-phosphate <=> L-Glutamate 5-semialdehyde. L-Glutamate 5-semialdehyde + Orthophosphate + NADP+ <=> L-Glutamyl 5-phosphate + NADPH + H+ (R03313, EC 1.2.1.41). Catalysed by glutamate-5-semialdehyde dehydrogenase: proA (SPN994038_08240).
3) L-Glutamate 5-semialdehyde <=> (S)-1-Pyrroline-5-carboxylate. L-Glutamate 5-semialdehyde <=> (S)-1-Pyrroline-5-carboxylate + H2O (R03314). Non-enzymatic.
4) (S)-1-Pyrroline-5-carboxylate <=> L-Proline. L-Proline + NADP+ <=> (S)-1-Pyrroline-5-carboxylate + NADPH + H+ (R01251, EC 1.5.1.2). Catalysed by pyrroline-5-carboxylate reductase: proC (SPN994038_08250).

[Cysteine biosynthesis, serine => cysteine (module M00021, complete in this genome)]
1) L-Serine <=> O-Acetyl-L-serine. L-Serine + Acetyl-CoA <=> O-Acetyl-L-serine + CoA (R00586, EC 2.3.1.30). Catalysed by serine O-acetyltransferase: cysE (SPN994038_05310).
2) O-Acetyl-L-serine + Hydrogen sulfide <=> L-Cysteine. O-Acetyl-L-serine + Hydrogen sulfide <=> L-Cysteine + Acetate (R00897, EC 2.5.1.47). Catalysed by cysteine synthase: cysM (SPN994038_19440).

[Phosphate acetyltransferase-acetate kinase pathway, acetyl-CoA => acetate (module M00579, complete in this genome)]
1) Acetyl-CoA <=> Acetyl phosphate. Acetyl-CoA + Orthophosphate <=> CoA + Acetyl phosphate (R00230, EC 2.3.1.8). Catalysed by phosphate acetyltransferase: pta (SPN994038_09980).
2) Acetyl phosphate <=> Acetate. ATP + Acetate <=> ADP + Acetyl phosphate (R00315, EC 2.7.2.1). Catalysed by acetate kinase: ackA (SPN994038_17930).

[Glycogen degradation, glycogen => glucose-6P (module M00855, complete in this genome)]
1) Starch <=> D-Glucose 1-phosphate. Starch + Orthophosphate <=> Amylose + D-Glucose 1-phosphate (R02111, EC 2.4.1.1). Catalysed by glycogen phosphorylase: glgP (SPN994038_18520); 4-alpha-glucanotransferase: malQ (SPN994038_18530); pullulanase: SPN994038_10130.
2) D-Glucose 1-phosphate <=> D-Glucose 6-phosphate (R08639, EC 5.4.2.2). Catalysed by phosphoglucomutase: pgm (SPN994038_03560), pgmA (SPN994038_12990).

[UDP-D-FucNAc4N biosynthesis, UDP-GlcNAc => UDP-D-FucNAc4N (module M01037, complete in this genome)]
1) UDP-N-acetyl-alpha-D-glucosamine <=> UDP-2-acetamido-4-dehydro-2,6-dideoxyglucose. UDP-N-acetyl-alpha-D-glucosamine <=> UDP-2-acetamido-4-dehydro-2,6-dideoxyglucose + H2O (R10266, EC 4.2.1.135). Catalysed by UDP-N-acetylglucosamine 4,6-dehydratase: SPN994038_01350.
2) UDP-2-acetamido-4-dehydro-2,6-dideoxyglucose <=> UDP-2-acetamido-4-amino-2,4,6-trideoxy-D-galactose. UDP-2-acetamido-4-dehydro-2,6-dideoxyglucose + L-Glutamate <=> UDP-2-acetamido-4-amino-2,4,6-trideoxy-D-galactose + 2-Oxoglutarate (R13442, EC 2.6.1.-). Catalysed by UDP-4-amino-4,6-dideoxy-N-acetyl-beta-L-altrosamine / UDP-2-acetamido-4-dehydro-2,6-dideoxyglucose transaminase: SPN994038_16020.

[Tetrahydrofolate biosynthesis, GTP => THF (module M00126, partly present)]
1) GTP <=> Formamidopyrimidine nucleoside triphosphate. GTP + H2O <=> Formamidopyrimidine nucleoside triphosphate (R00428, EC 3.5.4.16). Catalysed by GTP cyclohydrolase IA: folE (SPN994038_03030).
2) Formamidopyrimidine nucleoside triphosphate <=> 2,5-Diaminopyrimidine nucleoside triphosphate. Formamidopyrimidine nucleoside triphosphate + H2O <=> 2,5-Diaminopyrimidine nucleoside triphosphate + Formate (R05046, EC 3.5.4.16). Catalysed by GTP cyclohydrolase IA: folE.
3) 2,5-Diaminopyrimidine nucleoside triphosphate <=> 2,5-Diamino-6-(5'-triphosphoryl-3',4'-trihydroxy-2'-oxopentyl)-amino-4-oxopyrimidine (R05048, EC 3.5.4.16). Catalysed by GTP cyclohydrolase IA: folE.
4) 2,5-Diamino-6-(5'-triphosphoryl-3',4'-trihydroxy-2'-oxopentyl)-amino-4-oxopyrimidine <=> 7,8-Dihydroneopterin 3'-triphosphate. 7,8-Dihydroneopterin 3'-triphosphate + H2O <=> 2,5-Diamino-6-(5'-triphosphoryl-3',4'-trihydroxy-2'-oxopentyl)-amino-4-oxopyrimidine (R04639, EC 3.5.4.16). Catalysed by GTP cyclohydrolase IA: folE.
5) 7,8-Dihydroneopterin 3'-triphosphate <=> Dihydroneopterin phosphate. Reaction R04638. No gene is listed for this step.
6) Dihydroneopterin phosphate <=> 7,8-Dihydroneopterin. Reaction R04621. No gene is listed for this step.
7) 7,8-Dihydroneopterin <=> 6-(Hydroxymethyl)-7,8-dihydropterin. 7,8-Dihydroneopterin <=> Glycolaldehyde + 6-(Hydroxymethyl)-7,8-dihydropterin (R03504, EC 4.1.2.25). Catalysed by dihydroneopterin aldolase / 2-amino-4-hydroxy-6-hydroxymethyldihydropteridine diphosphokinase: SPN994038_03040.
8) 6-(Hydroxymethyl)-7,8-dihydropterin <=> 6-Hydroxymethyl-7,8-dihydropterin diphosphate. ATP + 6-(Hydroxymethyl)-7,8-dihydropterin <=> AMP + 6-Hydroxymethyl-7,8-dihydropterin diphosphate (R03503, EC 2.7.6.3). Catalysed by dihydroneopterin aldolase / 2-amino-4-hydroxy-6-hydroxymethyldihydropteridine diphosphokinase: SPN994038_03040.
9) From the product of step 7: 6-(Hydroxymethyl)-7,8-dihydropterin <=> Dihydropteroate. 6-(Hydroxymethyl)-7,8-dihydropterin + 4-Aminobenzoate <=> Dihydropteroate + H2O (R03066, EC 2.5.1.15). Catalysed by dihydropteroate synthase: folP (SPN994038_03010).
10) From the product of step 8: 6-Hydroxymethyl-7,8-dihydropterin diphosphate <=> Dihydropteroate. 6-Hydroxymethyl-7,8-dihydropterin diphosphate + 4-Aminobenzoate <=> Diphosphate + Dihydropteroate (R03067, EC 2.5.1.15). Catalysed by dihydropteroate synthase: folP.
11) Dihydropteroate <=> Dihydrofolate. ATP + Dihydropteroate + L-Glutamate <=> ADP + Orthophosphate + Dihydrofolate (R02237, EC 6.3.2.12, 6.3.2.17). Catalysed by dihydrofolate synthase / folylpolyglutamate synthase: SPN994038_02160, folC (SPN994038_03020).
12) Dihydrofolate <=> Tetrahydrofolate. Tetrahydrofolate + NAD+ <=> Dihydrofolate + NADH + H+ (R00936, EC 1.5.1.3). Catalysed by dihydrofolate reductase: dyr (SPN994038_13680). Alternatively: Tetrahydrofolate + NADP+ <=> Dihydrofolate + NADPH + H+ (R00939, EC 1.5.1.3). Catalysed by dihydrofolate reductase: dyr.

[Pentose phosphate pathway (Pentose phosphate cycle) (module M00004, partly present)]
1) beta-D-Glucose 6-phosphate <=> D-Glucono-1,5-lactone 6-phosphate. Reaction R02736 (zwf), as in step 1 of module M00006. Alternatively: Reaction R10907 (zwf), as in step 1 of module M00006.
2) D-Glucono-1,5-lactone 6-phosphate <=> 6-Phospho-D-gluconate. Reaction R02035 (SPN994038_13060), as in step 2 of module M00006.
3) 6-Phospho-D-gluconate <=> D-Ribulose 5-phosphate. Reaction R01528 (gnd), as in step 3 of module M00006. Alternatively: Reaction R10221 (gnd), as in step 3 of module M00006.
4) D-Ribulose 5-phosphate <=> D-Xylulose 5-phosphate (R01529, EC 5.1.3.1). Catalysed by ribulose-phosphate 3-epimerase: rpe (SPN994038_17340).
5) From the product of step 3: D-Ribulose 5-phosphate <=> D-Ribose 5-phosphate. D-Ribose 5-phosphate <=> D-Ribulose 5-phosphate (R01056, EC 5.3.1.6). Catalysed by ribose 5-phosphate isomerase A: rpiA (SPN994038_07320).
6) D-Ribose 5-phosphate + D-Xylulose 5-phosphate <=> Sedoheptulose 7-phosphate + D-Glyceraldehyde 3-phosphate. Sedoheptulose 7-phosphate + D-Glyceraldehyde 3-phosphate <=> D-Ribose 5-phosphate + D-Xylulose 5-phosphate (R01641, EC 2.2.1.1). Catalysed by transketolase: SPN994038_09460, SPN994038_09470, SPN994038_14050, tkt (SPN994038_17800), SPN994038_18720, SPN994038_18730.
7) Sedoheptulose 7-phosphate + D-Glyceraldehyde 3-phosphate <=> D-Erythrose 4-phosphate + D-Fructose 6-phosphate. Reaction R08575. No gene is listed for this step.
8) D-Erythrose 4-phosphate + D-Xylulose 5-phosphate <=> D-Fructose 6-phosphate + D-Glyceraldehyde 3-phosphate. D-Fructose 6-phosphate + D-Glyceraldehyde 3-phosphate <=> D-Erythrose 4-phosphate + D-Xylulose 5-phosphate (R01067, EC 2.2.1.1). Catalysed by transketolase: SPN994038_09460, SPN994038_09470, SPN994038_14050, tkt, SPN994038_18720, SPN994038_18730.
9) D-Fructose 6-phosphate <=> alpha-D-Glucose 6-phosphate. Reaction R13199 (pgi), as in step 2 of module M00001.
10) alpha-D-Glucose 6-phosphate <=> beta-D-Glucose 6-phosphate (R02739, EC 5.3.1.9). Catalysed by glucose-6-phosphate isomerase: pgi.

[Lysine biosynthesis, succinyl-DAP pathway, aspartate => lysine (module M00016, partly present)]
1) L-Aspartate <=> 4-Phospho-L-aspartate. Reaction R00480 (SPN994038_03940), as in step 1 of module M00017.
2) 4-Phospho-L-aspartate <=> L-Aspartate 4-semialdehyde. Reaction R02291 (asd), as in step 2 of module M00017.
3) L-Aspartate 4-semialdehyde <=> (2S,4S)-4-Hydroxy-2,3,4,5-tetrahydrodipicolinate. L-Aspartate 4-semialdehyde + Pyruvate <=> (2S,4S)-4-Hydroxy-2,3,4,5-tetrahydrodipicolinate + H2O (R10147, EC 4.3.3.7). Catalysed by 4-hydroxy-tetrahydrodipicolinate synthase: dapA (SPN994038_09030).
4) (2S,4S)-4-Hydroxy-2,3,4,5-tetrahydrodipicolinate <=> 2,3,4,5-Tetrahydrodipicolinate. 2,3,4,5-Tetrahydrodipicolinate + NAD+ + H2O <=> (2S,4S)-4-Hydroxy-2,3,4,5-tetrahydrodipicolinate + NADH + H+ (R04198, EC 1.17.1.8). Catalysed by 4-hydroxy-tetrahydrodipicolinate reductase: dapB (SPN994038_13540). Alternatively: 2,3,4,5-Tetrahydrodipicolinate + NADP+ + H2O <=> (2S,4S)-4-Hydroxy-2,3,4,5-tetrahydrodipicolinate + NADPH + H+ (R04199, EC 1.17.1.8). Catalysed by 4-hydroxy-tetrahydrodipicolinate reductase: dapB.
5) 2,3,4,5-Tetrahydrodipicolinate <=> N-Succinyl-2-L-amino-6-oxoheptanedioate. Succinyl-CoA + 2,3,4,5-Tetrahydrodipicolinate + H2O <=> CoA + N-Succinyl-2-L-amino-6-oxoheptanedioate (R04365, EC 2.3.1.117). Catalysed by 2,3,4,5-tetrahydropyridine-2,6-dicarboxylate N-succinyltransferase: SPN994038_18430.
6) N-Succinyl-2-L-amino-6-oxoheptanedioate <=> N-Succinyl-LL-2,6-diaminoheptanedioate. N-Succinyl-LL-2,6-diaminoheptanedioate + 2-Oxoglutarate <=> N-Succinyl-2-L-amino-6-oxoheptanedioate + L-Glutamate (R04475, EC 2.6.1.17). Catalysed by acetylornithine/N-succinyldiaminopimelate aminotransferase: SPN994038_09480.
7) N-Succinyl-LL-2,6-diaminoheptanedioate <=> LL-2,6-Diaminoheptanedioate. N-Succinyl-LL-2,6-diaminoheptanedioate + H2O <=> Succinate + LL-2,6-Diaminoheptanedioate (R02734, EC 3.5.1.18). Catalysed by succinyl-diaminopimelate desuccinylase: SPN994038_01860.
8) LL-2,6-Diaminoheptanedioate <=> meso-2,6-Diaminoheptanedioate. Reaction R02735. No gene is listed for this step.
9) meso-2,6-Diaminoheptanedioate <=> L-Lysine. meso-2,6-Diaminoheptanedioate <=> L-Lysine + CO2 (R00451, EC 4.1.1.20). Catalysed by diaminopimelate decarboxylase: SPN994038_17290.

[Lysine biosynthesis, acetyl-DAP pathway, aspartate => lysine (module M00525, partly present)]
1) L-Aspartate <=> 4-Phospho-L-aspartate. Reaction R00480 (SPN994038_03940), as in step 1 of module M00017.
2) 4-Phospho-L-aspartate <=> L-Aspartate 4-semialdehyde. Reaction R02291 (asd), as in step 2 of module M00017.
3) L-Aspartate 4-semialdehyde <=> (2S,4S)-4-Hydroxy-2,3,4,5-tetrahydrodipicolinate. Reaction R10147 (dapA), as in step 3 of module M00016.
4) (2S,4S)-4-Hydroxy-2,3,4,5-tetrahydrodipicolinate <=> 2,3,4,5-Tetrahydrodipicolinate. Reaction R04198 (dapB), as in step 4 of module M00016. Alternatively: Reaction R04199 (dapB), as in step 4 of module M00016.
5) 2,3,4,5-Tetrahydrodipicolinate <=> N-Acetyl-L-2-amino-6-oxopimelate. Reaction R04364. No gene is listed for this step.
6) N-Acetyl-L-2-amino-6-oxopimelate <=> N6-Acetyl-LL-2,6-diaminoheptanedioate. N6-Acetyl-LL-2,6-diaminoheptanedioate + 2-Oxoglutarate <=> N-Acetyl-L-2-amino-6-oxopimelate + L-Glutamate (R04467, EC 2.6.1.-). Catalysed by aminotransferase: SPN994038_00800.
7) N6-Acetyl-LL-2,6-diaminoheptanedioate <=> LL-2,6-Diaminoheptanedioate. N6-Acetyl-LL-2,6-diaminoheptanedioate + H2O <=> Acetate + LL-2,6-Diaminoheptanedioate (R02733, EC 3.5.1.47). Catalysed by N-acetyldiaminopimelate deacetylase: SPN994038_18420.
8) LL-2,6-Diaminoheptanedioate <=> meso-2,6-Diaminoheptanedioate. Reaction R02735. No gene is listed for this step.
9) meso-2,6-Diaminoheptanedioate <=> L-Lysine. Reaction R00451 (SPN994038_17290), as in step 9 of module M00016.

[De novo pyrimidine biosynthesis, glutamine (+ PRPP) => UMP (module M00051, partly present)]
1) L-Glutamine <=> Carbamoyl phosphate. 2 ATP + L-Glutamine + HCO3- + H2O <=> 2 ADP + Orthophosphate + L-Glutamate + Carbamoyl phosphate (R00575, EC 6.3.5.5). Catalysed by carbamoyl-phosphate synthase large subunit: carB (SPN994038_11290); carbamoyl-phosphate synthase small subunit: carA (SPN994038_11300).
2) Carbamoyl phosphate <=> N-Carbamoyl-L-aspartate. Carbamoyl phosphate + L-Aspartate <=> Orthophosphate + N-Carbamoyl-L-aspartate (R01397, EC 2.1.3.2). Catalysed by aspartate carbamoyltransferase catalytic subunit: pyrB (SPN994038_11310).
3) N-Carbamoyl-L-aspartate <=> (S)-Dihydroorotate. (S)-Dihydroorotate + H2O <=> N-Carbamoyl-L-aspartate (R01993, EC 3.5.2.3). Catalysed by dihydroorotase: pyrC (SPN994038_10390).
4) (S)-Dihydroorotate <=> Orotate. (S)-Dihydroorotate + Fumarate <=> Orotate + Succinate (R01867, EC 1.3.98.1). Catalysed by dihydroorotate dehydrogenase (fumarate): pyrD (SPN994038_06810). Alternatively: (S)-Dihydroorotate + NAD+ <=> Orotate + H+ + NADH (R01869, EC 1.3.1.14). Catalysed by dihydroorotate dehydrogenase electron transfer subunit: pyrK (SPN994038_08520); dihydroorotate dehydrogenase (NAD+) catalytic subunit: pyrD (SPN994038_08530).
5) Orotate + 5-Phospho-alpha-D-ribose 1-diphosphate <=> Orotidine 5'-phosphate. Orotidine 5'-phosphate + Diphosphate <=> Orotate + 5-Phospho-alpha-D-ribose 1-diphosphate (R01870, EC 2.4.2.10). Catalysed by orotate phosphoribosyltransferase: pyrE (SPN994038_06250).
6) Orotidine 5'-phosphate <=> UMP. Orotidine 5'-phosphate <=> UMP + CO2 (R00965, EC 4.1.1.23). Catalysed by orotidine-5'-phosphate decarboxylase: pyrF (SPN994038_06240).

[Shikimate pathway, phosphoenolpyruvate + erythrose-4P => chorismate (module M00022, partly present)]
1) Phosphoenolpyruvate + D-Erythrose 4-phosphate <=> 2-Dehydro-3-deoxy-D-arabino-heptonate 7-phosphate. Phosphoenolpyruvate + D-Erythrose 4-phosphate + H2O <=> 2-Dehydro-3-deoxy-D-arabino-heptonate 7-phosphate + Orthophosphate (R01826, EC 2.5.1.54). Catalysed by 3-deoxy-7-phosphoheptulonate synthase: aroF (SPN994038_14800), aroF1 (SPN994038_14810).
2) 2-Dehydro-3-deoxy-D-arabino-heptonate 7-phosphate <=> 3-Dehydroquinate. 2-Dehydro-3-deoxy-D-arabino-heptonate 7-phosphate <=> 3-Dehydroquinate + Orthophosphate (R03083, EC 4.2.3.4). Catalysed by 3-dehydroquinate synthase: aroB (SPN994038_11950).
3) 3-Dehydroquinate <=> 3-Dehydroshikimate. 3-Dehydroquinate <=> 3-Dehydroshikimate + H2O (R03084, EC 4.2.1.10). Catalysed by 3-dehydroquinate dehydratase I: aroD (SPN994038_11970).
4) 3-Dehydroshikimate <=> Shikimate. Reaction R02413. No gene is listed for this step.
5) Shikimate <=> Shikimate 3-phosphate. ATP + Shikimate <=> ADP + Shikimate 3-phosphate (R02412, EC 2.7.1.71). Catalysed by shikimate kinase: aroK (SPN994038_11900).
6) Shikimate 3-phosphate <=> 5-O-(1-Carboxyvinyl)-3-phosphoshikimate. Phosphoenolpyruvate + Shikimate 3-phosphate <=> Orthophosphate + 5-O-(1-Carboxyvinyl)-3-phosphoshikimate (R03460, EC 2.5.1.19). Catalysed by 3-phosphoshikimate 1-carboxyvinyltransferase: aroA (SPN994038_11910).
7) 5-O-(1-Carboxyvinyl)-3-phosphoshikimate <=> Chorismate. 5-O-(1-Carboxyvinyl)-3-phosphoshikimate <=> Chorismate + Orthophosphate (R01714, EC 4.2.3.5). Catalysed by chorismate synthase: aroF (SPN994038_11940).

[Pimeloyl-ACP biosynthesis, BioC-BioH pathway, malonyl-ACP => pimeloyl-ACP (module M00572, partly present)]
1) Malonyl-[acyl-carrier protein] <=> Malonyl-[acp] methyl ester. Reaction R09543. No gene is listed for this step.
2) Malonyl-[acp] methyl ester <=> 3-Ketoglutaryl-[acp] methyl ester. Malonyl-[acp] methyl ester + Malonyl-[acyl-carrier protein] <=> 3-Ketoglutaryl-[acp] methyl ester + CO2 + Acyl-carrier protein (R10115, EC 2.3.1.179). Catalysed by 3-oxoacyl-[acyl-carrier-protein] synthase II: fabF.
3) 3-Ketoglutaryl-[acp] methyl ester <=> 3-Hydroxyglutaryl-[acp] methyl ester. 3-Ketoglutaryl-[acp] methyl ester + NADPH + H+ <=> 3-Hydroxyglutaryl-[acp] methyl ester + NADP+ (R10116, EC 1.1.1.100). Catalysed by 3-oxoacyl-[acyl-carrier protein] reductase: fabG, SPN994038_07080.
4) 3-Hydroxyglutaryl-[acp] methyl ester <=> Enoylglutaryl-[acp] methyl ester. 3-Hydroxyglutaryl-[acp] methyl ester <=> Enoylglutaryl-[acp] methyl ester + H2O (R10117, EC 4.2.1.59). Catalysed by 3-hydroxyacyl-[acyl-carrier-protein] dehydratase: fabZ.
5) Enoylglutaryl-[acp] methyl ester <=> Glutaryl-[acp] methyl ester. Reaction R10118. No gene is listed for this step.
6) Glutaryl-[acp] methyl ester <=> 3-Ketopimeloyl-[acp] methyl ester. Glutaryl-[acp] methyl ester + Malonyl-[acyl-carrier protein] <=> 3-Ketopimeloyl-[acp] methyl ester + CO2 + Acyl-carrier protein (R10119, EC 2.3.1.179). Catalysed by 3-oxoacyl-[acyl-carrier-protein] synthase II: fabF.
7) 3-Ketopimeloyl-[acp] methyl ester <=> 3-Hydroxypimeloyl-[acp] methyl ester. 3-Ketopimeloyl-[acp] methyl ester + NADPH + H+ <=> 3-Hydroxypimeloyl-[acp] methyl ester + NADP+ (R10120, EC 1.1.1.100). Catalysed by 3-oxoacyl-[acyl-carrier protein] reductase: fabG, SPN994038_07080.
8) 3-Hydroxypimeloyl-[acp] methyl ester <=> Enoylpimeloyl-[acp] methyl ester. 3-Hydroxypimeloyl-[acp] methyl ester <=> Enoylpimeloyl-[acp] methyl ester + H2O (R10121, EC 4.2.1.59). Catalysed by 3-hydroxyacyl-[acyl-carrier-protein] dehydratase: fabZ.
9) Enoylpimeloyl-[acp] methyl ester <=> Pimeloyl-[acyl-carrier protein] methyl ester. Reaction R10122. No gene is listed for this step.
10) Pimeloyl-[acyl-carrier protein] methyl ester <=> Pimeloyl-[acyl-carrier protein]. Reaction R09725. No gene is listed for this step.

[C5 isoprenoid biosynthesis, mevalonate pathway (module M00095, partly present)]
1) Acetyl-CoA <=> Acetoacetyl-CoA. Reaction R00238. No gene is listed for this step.
2) Acetoacetyl-CoA + Acetyl-CoA <=> (S)-3-Hydroxy-3-methylglutaryl-CoA. (S)-3-Hydroxy-3-methylglutaryl-CoA + CoA <=> Acetyl-CoA + H2O + Acetoacetyl-CoA (R01978, EC 2.3.3.10). Catalysed by hydroxymethylglutaryl-CoA synthase: mvaS (SPN994038_15050).
3) (S)-3-Hydroxy-3-methylglutaryl-CoA <=> (R)-Mevalonate. Reaction R02082. No gene is listed for this step.
4) (R)-Mevalonate <=> (R)-5-Phosphomevalonate. ATP + (R)-Mevalonate <=> ADP + (R)-5-Phosphomevalonate (R02245, EC 2.7.1.36). Catalysed by mevalonate kinase: mvaK1 (SPN994038_03720).
5) (R)-5-Phosphomevalonate <=> (R)-5-Diphosphomevalonate. ATP + (R)-5-Phosphomevalonate <=> ADP + (R)-5-Diphosphomevalonate (R03245, EC 2.7.4.2). Catalysed by phosphomevalonate kinase: mvaK2 (SPN994038_03740).
6) (R)-5-Diphosphomevalonate <=> Isopentenyl diphosphate. ATP + (R)-5-Diphosphomevalonate <=> ADP + Orthophosphate + Isopentenyl diphosphate + CO2 (R01121, EC 4.1.1.33). Catalysed by diphosphomevalonate decarboxylase: mvaD (SPN994038_03730).
7) Isopentenyl diphosphate <=> Dimethylallyl diphosphate (R01123, EC 5.3.3.2). Catalysed by isopentenyl-diphosphate Delta-isomerase: fni (SPN994038_03750).

[Semi-phosphorylative Entner-Doudoroff pathway, gluconate => glycerate-3P (module M00308, partly present)]
1) D-Gluconic acid <=> 2-Dehydro-3-deoxy-D-gluconate. Reaction R01538. No gene is listed for this step.
2) 2-Dehydro-3-deoxy-D-gluconate <=> 2-Dehydro-3-deoxy-6-phospho-D-gluconate. ATP + 2-Dehydro-3-deoxy-D-gluconate <=> ADP + 2-Dehydro-3-deoxy-6-phospho-D-gluconate (R01541, EC 2.7.1.45). Catalysed by 2-dehydro-3-deoxygluconokinase: SPN994038_03230.
3) 2-Dehydro-3-deoxy-6-phospho-D-gluconate <=> D-Glyceraldehyde 3-phosphate + Pyruvate (R05605, EC 4.1.2.14). Catalysed by 2-dehydro-3-deoxyphosphogluconate aldolase / (4S)-4-hydroxy-2-oxoglutarate aldolase: kgdA (SPN994038_03220).
4) D-Glyceraldehyde 3-phosphate <=> 3-Phospho-D-glyceroyl phosphate. Reaction R01061 (plr), as in step 6 of module M00001.
5) 3-Phospho-D-glyceroyl phosphate <=> 3-Phospho-D-glycerate. Reaction R01512 (pgk), as in step 7 of module M00001.

[NAD biosynthesis, aspartate => quinolinate => NAD (module M00115, partly present)]
1) L-Aspartate <=> Iminoaspartate. Reaction R00481 or R07410 or R07407. No gene is listed for this step.
2) Iminoaspartate <=> Quinolinate. Reaction R04292. No gene is listed for this step.
3) Quinolinate <=> Nicotinate D-ribonucleotide. Nicotinate D-ribonucleotide + Diphosphate + CO2 <=> Quinolinate + 5-Phospho-alpha-D-ribose 1-diphosphate (R03348, EC 2.4.2.19). Catalysed by nicotinate-nucleotide pyrophosphorylase (carboxylating): nadC (SPN994038_17670).
4) Nicotinate D-ribonucleotide <=> Deamino-NAD+. ATP + Nicotinate D-ribonucleotide <=> Diphosphate + Deamino-NAD+ (R03005, EC 2.7.7.18). Catalysed by nicotinate-nucleotide adenylyltransferase: SPN994038_15240.
5) Deamino-NAD+ <=> NAD+. ATP + Deamino-NAD+ + Ammonia <=> AMP + Diphosphate + NAD+ (R00189, EC 6.3.1.5). Catalysed by NAD+ synthase: nadE (SPN994038_12380).

[Cysteine biosynthesis, methionine => cysteine (module M00609, partly present)]
1) L-Methionine <=> S-Adenosyl-L-methionine. Orthophosphate + Diphosphate + S-Adenosyl-L-methionine <=> ATP + L-Methionine + H2O (R00177, EC 2.5.1.6). Catalysed by S-adenosylmethionine synthetase: metK (SPN994038_06800).
2) S-Adenosyl-L-methionine <=> S-Adenosyl-L-homocysteine. Reaction R10404. No gene is listed for this step.
3) S-Adenosyl-L-homocysteine <=> S-Ribosyl-L-homocysteine. S-Adenosyl-L-homocysteine + H2O <=> S-Ribosyl-L-homocysteine + Adenine (R00194, EC 3.2.2.9). Catalysed by adenosylhomocysteine nucleosidase: mtnN (SPN994038_08810).
4) S-Ribosyl-L-homocysteine <=> L-Homocysteine. S-Ribosyl-L-homocysteine <=> (S)-4,5-Dihydroxypentane-2,3-dione + L-Homocysteine (R01291, EC 4.4.1.21). Catalysed by S-ribosylhomocysteine lyase: luxS (SPN994038_03430).
5) L-Homocysteine <=> L-Cystathionine. Reaction R10305. No gene is listed for this step.
6) L-Cystathionine <=> L-Cysteine. Reaction R01001. No gene is listed for this step.

[Ornithine-ammonia cycle (module M00978, partly present)]
1) Ammonia <=> L-Glutamine. ATP + L-Glutamate + Ammonia <=> ADP + Orthophosphate + L-Glutamine (R00253, EC 6.3.1.2). Catalysed by glutamine synthetase: glnA (SPN994038_04570).
2) L-Glutamine <=> Carbamoyl phosphate. Reaction R00575 (carB, carA), as in step 1 of module M00051.
3) Carbamoyl phosphate <=> L-Citrulline. Carbamoyl phosphate + L-Ornithine <=> Orthophosphate + L-Citrulline (R01398, EC 2.1.3.3). Catalysed by ornithine carbamoyltransferase: arcB (SPN994038_18880).
4) L-Citrulline <=> N-(L-Arginino)succinate. Reaction R01954. No gene is listed for this step.
5) N-(L-Arginino)succinate <=> L-Arginine. Reaction R01086. No gene is listed for this step.
6) L-Arginine <=> CO2 + Ammonia. Reaction R13308. No gene is listed for this step.

[Phenylalanine biosynthesis, chorismate => phenylpyruvate => phenylalanine (module M00024, partly present)]
1) Chorismate <=> Prephenate (R01715, EC 5.4.99.5). Catalysed by chorismate mutase: SPN994038_11490.
2) Prephenate <=> Phenylpyruvate. Prephenate <=> Phenylpyruvate + H2O + CO2 (R01373, EC 4.2.1.51). Catalysed by prephenate dehydratase: pheA (SPN994038_11890).
3) Phenylpyruvate <=> L-Phenylalanine. Reaction R00694. No gene is listed for this step.

[Polyamine biosynthesis, arginine => agmatine => putrescine => spermidine (module M00133, partly present)]
1) L-Arginine <=> Agmatine. L-Arginine <=> Agmatine + CO2 (R00566, EC 4.1.1.19). Catalysed by arginine decarboxylase: speA (SPN994038_08100).
2) Agmatine <=> Putrescine. Reaction R01157. No gene is listed for this step.
3) New starting compound: S-Adenosyl-L-methionine <=> S-Adenosylmethioninamine. Reaction R00178. No gene is listed for this step.
4) S-Adenosylmethioninamine + Putrescine <=> Spermidine. S-Adenosylmethioninamine + Putrescine <=> 5'-Methylthioadenosine + Spermidine (R01920, EC 2.5.1.16). Catalysed by spermidine synthase: speE (SPN994038_08120).

[Further reactions]
3-Oxopropanoate <=> 3-Hydroxypropanoate. 3-Hydroxypropanoate + NADP+ <=> 3-Oxopropanoate + NADPH + H+ (R09289, EC 1.1.1.-). Catalysed by 3-hydroxy acid dehydrogenase / malonic semialdehyde reductase: SPN994038_16750.
Catechol <=> 2-Hydroxymuconate semialdehyde. Catechol + Oxygen <=> 2-Hydroxymuconate semialdehyde (R00816, EC 1.13.11.2). Catalysed by catechol 2,3-dioxygenase: SPN994038_01100.
2-Hydroxymuconate <=> gamma-Oxalocrotonate (R03966, EC 5.3.2.6). Catalysed by 4-oxalocrotonate tautomerase: SPN994038_09050.
Acetaldehyde <=> Acetyl-CoA. Acetaldehyde + CoA + NAD+ <=> Acetyl-CoA + NADH + H+ (R00228, EC 1.2.1.10). Catalysed by acetaldehyde dehydrogenase / alcohol dehydrogenase: adhE (SPN994038_17760).
4-Methylcatechol <=> 2-Hydroxy-5-methyl-cis,cis-muconic semialdehyde. 4-Methylcatechol + Oxygen <=> 2-Hydroxy-5-methyl-cis,cis-muconic semialdehyde (R05295, EC 1.13.11.2). Catalysed by catechol 2,3-dioxygenase: SPN994038_01100.
2-Hydroxy-5-methyl-cis,cis-muconate <=> 2-Oxo-5-methyl-cis-muconate (R05389, EC 5.3.2.6). Catalysed by 4-oxalocrotonate tautomerase: SPN994038_09050.
Phosphoenolpyruvate <=> Oxaloacetate. Orthophosphate + Oxaloacetate <=> H2O + Phosphoenolpyruvate + CO2 (R00345, EC 4.1.1.31). Catalysed by phosphoenolpyruvate carboxylase: ppc (SPN994038_09680).
2-Oxoglutarate <=> L-Glutamate. L-Glutamate + NADP+ + H2O <=> 2-Oxoglutarate + Ammonia + NADPH + H+ (R00248, EC 1.4.1.4). Catalysed by glutamate dehydrogenase (NADP+): gdh (SPN994038_11550).
D-Erythrose 4-phosphate + Glycerone phosphate <=> Sedoheptulose 1,7-bisphosphate. Sedoheptulose 1,7-bisphosphate <=> Glycerone phosphate + D-Erythrose 4-phosphate (R01829, EC 4.1.2.13). Catalysed by fructose-bisphosphate aldolase, class II: fba.
5'-Methylthioadenosine <=> 5-Methylthio-D-ribose. 5'-Methylthioadenosine + H2O <=> Adenine + 5-Methylthio-D-ribose (R01401, EC 3.2.2.9). Catalysed by adenosylhomocysteine nucleosidase: mtnN.
CTP + D-Ribitol 5-phosphate <=> CDP-ribitol. CTP + D-Ribitol 5-phosphate <=> Diphosphate + CDP-ribitol (R02921, EC 2.7.7.40). Catalysed by D-ribitol-5-phosphate cytidylyltransferase: SPN994038_11250.
L-Glutamate <=> L-Glutamyl-tRNA(Glu). tRNA(Glu) + L-Glutamate + ATP <=> L-Glutamyl-tRNA(Glu) + Diphosphate + AMP (R05578, EC 6.1.1.24). Catalysed by nondiscriminating glutamyl-tRNA synthetase: gltX (SPN994038_18180).
Protoporphyrin <=> Heme. Protoporphyrin + Fe2+ <=> Heme + 2 H+ (R00310, EC 4.98.1.1). Catalysed by protoporphyrin/coproporphyrin ferrochelatase: hemH (SPN994038_08980).
2-Phosphoglycolate <=> Glycolate. 2-Phosphoglycolate + H2O <=> Glycolate + Orthophosphate (R01334, EC 3.1.3.18). Catalysed by phosphoglycolate phosphatase: SPN994038_01360.
Glycine <=> Ammonia. Glycine + Tetrahydrofolate + NAD+ <=> 5,10-Methylenetetrahydrofolate + Ammonia + CO2 + NADH + H+ (R01221, EC 1.4.1.27). Catalysed by dihydrolipoyl dehydrogenase: acoL (SPN994038_10340).
Uridine <=> alpha-D-Ribose 1-phosphate. Uridine + Orthophosphate <=> Uracil + alpha-D-Ribose 1-phosphate (R01876, EC 2.4.2.2). Catalysed by pyrimidine-nucleoside phosphorylase: deoA (SPN994038_07430).
Guanosine <=> alpha-D-Ribose 1-phosphate. Guanosine + Orthophosphate <=> Guanine + alpha-D-Ribose 1-phosphate (R02147, EC 2.4.2.1). Catalysed by purine-nucleoside phosphorylase: punA (SPN994038_07350); purine-nucleoside phosphorylase: deoD (SPN994038_07370).
D-Ribulose 1-phosphate <=> Glycerone phosphate. D-Ribulose 1-phosphate <=> Glycerone phosphate + Glycolaldehyde (R12696, EC 4.1.2.17). Catalysed by L-fuculose-phosphate aldolase: SPN994038_18960.
Adenylyl-[sulfur-carrier protein] <=> Thiocarboxy-[sulfur-carrier protein]. [Enzyme]-S-sulfanylcysteine + Adenylyl-[sulfur-carrier protein] + Reduced acceptor <=> AMP + Thiocarboxy-[sulfur-carrier protein] + [Enzyme]-cysteine + Acceptor (R07461, EC 2.8.1.4). Catalysed by tRNA uracil 4-sulfurtransferase: thiI (SPN994038_07790).
4-Amino-5-hydroxymethyl-2-methylpyrimidine diphosphate + 2-(2-Carboxy-4-methylthiazol-5-yl)ethyl phosphate <=> Thiamin monophosphate. 4-Amino-5-hydroxymethyl-2-methylpyrimidine diphosphate + 2-(2-Carboxy-4-methylthiazol-5-yl)ethyl phosphate <=> Thiamin monophosphate + Diphosphate + CO2 (R10712, EC 2.5.1.3). Catalysed by thiamine-phosphate pyrophosphorylase: thiE.
UDP-glucose <=> UDP-glucuronate. UDP-glucose + H2O + 2 NAD+ <=> UDP-glucuronate + 2 NADH + 2 H+ (R00286, EC 1.1.1.22). Catalysed by UDPglucose 6-dehydrogenase: ugd (SPN994038_03530).
